Vitamin A metabolism in Staphylococcus epidermidis VCU045
Subsystem of AGORA2 Staphylococcus epidermidis VCU045, a genome-scale metabolic model of Staphylococcus epidermidis VCU045, version 2.01. It holds 4 reactions and 7 genes.

1. Retinol Dehydrogenase (All-Trans), EC 1.1.1.1, 1.1.1.105
   Nicotinamide adenine dinucleotide + All-trans-Retinol ⇌ proton + Nicotinamide adenine dinucleotide - reduced + All-trans-Retinal  (cytosol)
   Genes: WP_001829310.1 or SEVCU045_RS09705 or SEVCU045_RS10520 or WP_001832329.1

2. Retinol Isomerase (11-Cis), EC 5.2.1.7
   All-trans-Retinol ⇌ 11-cis-retinol  (cytosol)
   Genes: tpiA [WP_001829574.1]

3. Long-Chain-Alcohol O-Fatty-Acyltransferase, EC 2.3.1.75, 2.3.1.76, 2.3.1.135
   Palmitoyl-CoA (n-C16:0CoA) + 11-cis-retinol ⇌ 11-Cis-Retinyl-Palmitate + Coenzyme A  (cytosol)
   Genes: WP_002445772.1 or SEVCU045_RS08045

4. Acyl-CoA:retinol O-acyltransferase
   Acyl coenzyme A + All-trans-Retinol ⇌ Retinyl Ester + Coenzyme A + proton  (cytosol)
   Genes: SEVCU045_RS08045 or WP_002445772.1